Path2Models BMID000000141698: Ubiquinone and other terpenoid-quinone biosynthesis
Organism: Haemophilus influenzae F3031
10 reactions and 17 genes.
The model assigns no subsystems; reactions are grouped by the KEGG pathway of their KEGG reaction, so a group may be only a fragment of its pathway. Arrows are two-way because the pipeline did not curate directions.

1. 4-(2-carboxyphenyl)-4-oxobutanoyl-CoA dehydratase (cyclizing) (MNXR32993_i), EC 4.1.3.36
   H2O + 1,4-dihydroxy-2-naphthoyl-CoA(4-) <-> H(+) + 4-(2'-carboxyphenyl)-4-oxobutyryl-CoA  (intracellular)
   Genes: HIBPF12800 or MetaCyc_GJN7_1170_MONOMER

2. O-Succinylbenzoate:CoA ligase (AMP-forming) (MNXR33936_i), EC 6.2.1.26
   diphosphate(3-) + AMP + 4-(2'-carboxyphenyl)-4-oxobutyryl-CoA <-> CoA + 2-succinatobenzoate + ATP  (intracellular)
   Genes: HIBPF20250 or MetaCyc_GJN7_1858_MONOMER

3. (1R,6R)-6-hydroxy-2-succinylcyclohexa-2,4-diene-1-carboxylate hydrolyase (2-succinylbenzoate-forming) (MNXR4945_i), EC 4.2.1.113
   2-succinatobenzoate + H2O <-> (1R,6R)-2-(3-carboxylatopropanoyl)-6-hydroxycyclohexa-2,4-diene-1-carboxylate  (intracellular)
   Genes: HIBPF12790 or MetaCyc_GJN7_1169_MONOMER

4. 2-succinyl-6-hydroxy-2,4-cyclohexadiene-1-carboxylate synthase (MNXR57288_i), EC 4.2.99.20
   (1R,6R)-2-(3-carboxylatopropanoyl)-6-hydroxycyclohexa-2,4-diene-1-carboxylate + pyruvate <-> 2-succinyl-5-enolpyruvyl-6-hydroxy-3-cyclohexene-1-carboxylate  (intracellular)
   Genes: HIBPF02250 or MetaCyc_GJN7_218_MONOMER

5. 2-succinyl-5-enolpyruvyl-6-hydroxy-3-cyclohexene-1-carboxylate synthase (MNXR57284_i), EC 2.2.1.9
   H(+) + 2-oxoglutarate + isochorismate(2-) <-> CO(2) + 2-succinyl-5-enolpyruvyl-6-hydroxy-3-cyclohexene-1-carboxylate  (intracellular)
   Genes: HIBPF02260 or MetaCyc_GJN7_219_MONOMER

6. all-trans-polyprenyl diphosphate:1,4-dihydroxy-2-naphthoate polyprenyltransferase (MNXR59899_i), EC 2.5.1.74
   1,4-dihydroxy-2-naphthoate + all-trans-Octaprenyl diphosphate <-> diphosphate(3-) + CO(2) + 2-Demethylmenaquinone  (intracellular)
   Genes: HIBPF18230

7. R06858 (MNXR60301_i), EC 2.5.1.-
   1,4-dihydroxy-2-naphthoate + Phytyl diphosphate <-> diphosphate(3-) + CO(2) + demethylphylloquinone  (intracellular)
   Genes: HIBPF18230

8. chorismate hydroxymutase (MNXR3070_i), EC 5.4.4.2, 5.4.99.6
   chorismate(2-) <-> isochorismate(2-)  (intracellular)
   Genes: HIBPF02270 or MetaCyc_GJN7_220_MONOMER

9. L-tyrosine:2-oxoglutarate aminotransferase (MNXR32524_i), EC 2.6.1.1, 2.6.1.5, 2.6.1.57, 2.6.1.9
   2-oxoglutarate + L-tyrosine zwitterion <-> 3-(4-hydroxyphenyl)pyruvate + L-glutamate  (intracellular)
   Genes: HIBPF10190 or HIBPF11050 or HIBPF18590 or MetaCyc_GJN7_929_MONOMER

10. 1,4-dihydroxy-2-naphthoyl-CoA hydrolase (MNXR9109_i), EC 3.1.2.28
   H2O + 1,4-dihydroxy-2-naphthoyl-CoA(4-) <-> H(+) + CoA + 1,4-dihydroxy-2-naphthoate  (intracellular)

Genes: HIBPF02250, MetaCyc_GJN7_218_MONOMER, HIBPF12800, MetaCyc_GJN7_1170_MONOMER, HIBPF20250, MetaCyc_GJN7_1858_MONOMER, HIBPF12790, MetaCyc_GJN7_1169_MONOMER, HIBPF02260, MetaCyc_GJN7_219_MONOMER, HIBPF02270, MetaCyc_GJN7_220_MONOMER, HIBPF18230, HIBPF10190, HIBPF11050, HIBPF18590, MetaCyc_GJN7_929_MONOMER